modelSCE_Humantransferin (edkerk/pcSecYeastSpecies): Reactions with no subsystem (part 19 of 128)
Organism: Saccharomyces cerevisiae S288C
21260 reactions and 874 genes.

- H+ + NADPH + acylglycerone phosphate (18:0) -> NADP(+) + 1-acyl-sn-glycerol 3-phosphate (18:0) in the endoplasmic reticulum membrane. acyl dhap reductase (18:0), ER membrane, encoded by AYR1.
- oleoyl-CoA + 1-acyl-sn-glycerol 3-phosphate (18:0) -> coenzyme A + phosphatidate (1-18:0, 2-18:1) in the endoplasmic reticulum membrane. 1-acyl-sn-glycerol-3-phosphate acyltransferase (1-18:0, 2-18:1), ER membrane, encoded by SLC1.
- oleoyl-CoA + 1-acyl-sn-glycerol 3-phosphate (18:0) -> coenzyme A + phosphatidate (1-18:0, 2-18:1) in the endoplasmic reticulum membrane. 1-acyl-sn-glycerol-3-phosphate acyltransferase (1-18:0, 2-18:1), ER membrane, encoded by ALE1.
- stearoyl-CoA + sn-2-acyl-1-lysophosphatidylinositol (16:1) -> coenzyme A + 1-phosphatidyl-1D-myo-inositol (1-18:0, 2-16:1) in the endoplasmic reticulum membrane. lysoPI acyltransferase (1-18:0, 2-16:1), ER membrane, encoded by CST26.
- stearoyl-CoA + sn-2-acyl-1-lysophosphatidylinositol (18:1) -> coenzyme A + 1-phosphatidyl-1D-myo-inositol (1-18:0, 2-18:1) in the endoplasmic reticulum membrane. lysoPI acyltransferase (1-18:0, 2-18:1), ER membrane, encoded by CST26.
- CDP-diacylglycerol (1-16:1, 2-18:1) + L-serine -> H+ + CMP + phosphatidyl-L-serine (1-16:1, 2-18:1) in the endoplasmic reticulum membrane. PS synthase (1-16:1, 2-18:1), ER membrane, encoded by CHO1.
- CDP-diacylglycerol (1-16:1, 2-18:1) + myo-inositol -> H+ + CMP + 1-phosphatidyl-1D-myo-inositol (1-16:1, 2-18:1) in the endoplasmic reticulum membrane. PI synthase (1-16:1, 2-18:1), ER membrane, encoded by PIS1.
- CDP-diacylglycerol (1-16:0, 2-18:1) + L-serine -> H+ + CMP + phosphatidyl-L-serine (1-16:0, 2-18:1) in the endoplasmic reticulum membrane. PS synthase (1-16:0, 2-18:1), ER membrane, encoded by CHO1.
- CDP-diacylglycerol (1-16:0, 2-18:1) + myo-inositol -> H+ + CMP + 1-phosphatidyl-1D-myo-inositol (1-16:0, 2-18:1) in the endoplasmic reticulum membrane. PI synthase (1-16:0, 2-18:1), ER membrane, encoded by PIS1.
- CDP-diacylglycerol (1-16:1, 2-16:1) + L-serine -> H+ + CMP + phosphatidyl-L-serine (1-16:1, 2-16:1) in the endoplasmic reticulum membrane. PS synthase (1-16:1, 2-16:1), ER membrane, encoded by CHO1.
- CDP-diacylglycerol (1-16:1, 2-16:1) + myo-inositol -> H+ + CMP + 1-phosphatidyl-1D-myo-inositol (1-16:1, 2-16:1) in the endoplasmic reticulum membrane. PI synthase (1-16:1, 2-16:1), ER membrane, encoded by PIS1.
- CDP-diacylglycerol (1-18:0, 2-16:1) + L-serine -> H+ + CMP + phosphatidyl-L-serine (1-18:0, 2-16:1) in the endoplasmic reticulum membrane. PS synthase (1-18:0, 2-16:1), ER membrane, encoded by CHO1.
- CDP-diacylglycerol (1-18:0, 2-16:1) + myo-inositol -> H+ + CMP + 1-phosphatidyl-1D-myo-inositol (1-18:0, 2-16:1) in the endoplasmic reticulum membrane. PI synthase (1-18:0, 2-16:1), ER membrane, encoded by PIS1.
- H+ + palmitoyl-CoA + oxygen + NADH -> palmitoleoyl-CoA(4-) + 2 H2O + NAD in the endoplasmic reticulum membrane. palmitoyl-CoA desaturase (n-C16:0CoA -> n-C16:1CoA), ER membrane, encoded by OLE1.
- episterol + palmitoleoyl-CoA(4-) -> coenzyme A + episteryl palmitoleate in the endoplasmic reticulum membrane. acyl-CoA:sterol acyltransferase (palmitoleoyl-CoA:episterol), ER membrane, encoded by ARE1.
- coenzyme A + episteryl palmitoleate -> episterol + palmitoleoyl-CoA(4-) in the endoplasmic reticulum membrane. acyl-CoA:sterol acyltransferase (palmitoleoyl-CoA:episterol), ER membrane, encoded by ARE1.
- ergosterol + palmitoleoyl-CoA(4-) -> coenzyme A + ergosteryl palmitoleate in the endoplasmic reticulum membrane. acyl-CoA:sterol acyltransferase (palmitoleoyl-CoA:ergosterol), ER membrane, encoded by ARE1.
- coenzyme A + ergosteryl palmitoleate -> ergosterol + palmitoleoyl-CoA(4-) in the endoplasmic reticulum membrane. acyl-CoA:sterol acyltransferase (palmitoleoyl-CoA:ergosterol), ER membrane, encoded by ARE1.
- ergosterol + palmitoleoyl-CoA(4-) -> coenzyme A + ergosteryl palmitoleate in the endoplasmic reticulum membrane. acyl-CoA:sterol acyltransferase (palmitoleoyl-CoA:ergosterol), ER membrane, encoded by ARE2.
- coenzyme A + ergosteryl palmitoleate -> ergosterol + palmitoleoyl-CoA(4-) in the endoplasmic reticulum membrane. acyl-CoA:sterol acyltransferase (palmitoleoyl-CoA:ergosterol), ER membrane, encoded by ARE2.
- fecosterol + palmitoleoyl-CoA(4-) -> coenzyme A + fecosteryl palmitoleate in the endoplasmic reticulum membrane. acyl-CoA:sterol acyltransferase (palmitoleoyl-CoA:fecosterol), ER membrane, encoded by ARE1.
- coenzyme A + fecosteryl palmitoleate -> fecosterol + palmitoleoyl-CoA(4-) in the endoplasmic reticulum membrane. acyl-CoA:sterol acyltransferase (palmitoleoyl-CoA:fecosterol), ER membrane, encoded by ARE1.
- lanosterol + palmitoleoyl-CoA(4-) -> coenzyme A + lanosteryl palmitoleate in the endoplasmic reticulum membrane. acyl-CoA:sterol acyltransferase (palmitoleoyl-CoA:lanosterol), ER membrane, encoded by ARE1.
- coenzyme A + lanosteryl palmitoleate -> lanosterol + palmitoleoyl-CoA(4-) in the endoplasmic reticulum membrane. acyl-CoA:sterol acyltransferase (palmitoleoyl-CoA:lanosterol), ER membrane, encoded by ARE1.
- zymosterol + palmitoleoyl-CoA(4-) -> coenzyme A + zymosteryl palmitoleate in the endoplasmic reticulum membrane. acyl-CoA:sterol acyltransferase (palmitoleoyl-CoA:zymosterol), ER membrane, encoded by ARE1.
- coenzyme A + zymosteryl palmitoleate -> zymosterol + palmitoleoyl-CoA(4-) in the endoplasmic reticulum membrane. acyl-CoA:sterol acyltransferase (palmitoleoyl-CoA:zymosterol), ER membrane, encoded by ARE1.
- palmitoleoyl-CoA(4-) + AMP + diphosphate -> coenzyme A + ATP + palmitoleate in the endoplasmic reticulum membrane. fatty-acid--CoA ligase (hexadecenoate), ER membrane, encoded by FAA4.
- coenzyme A + ATP + palmitoleate -> palmitoleoyl-CoA(4-) + AMP + diphosphate in the endoplasmic reticulum membrane. fatty-acid--CoA ligase (hexadecenoate), ER membrane, encoded by FAA4.
- palmitoleoyl-CoA(4-) + AMP + diphosphate -> coenzyme A + ATP + palmitoleate in the endoplasmic reticulum membrane. fatty-acid--CoA ligase (hexadecenoate), ER membrane, encoded by FAA1.
- coenzyme A + ATP + palmitoleate -> palmitoleoyl-CoA(4-) + AMP + diphosphate in the endoplasmic reticulum membrane. fatty-acid--CoA ligase (hexadecenoate), ER membrane, encoded by FAA1.
- palmitoleoyl-CoA(4-) + glycerol 3-phosphate -> coenzyme A + 1-acyl-sn-glycerol 3-phosphate (16:1) in the endoplasmic reticulum membrane. glycerol-3-phosphate acyltransferase (16:1), ER membrane, encoded by SCT1.
- palmitoleoyl-CoA(4-) + 1-acyl-sn-glycerol 3-phosphate (16:1) -> coenzyme A + phosphatidate (1-16:1, 2-16:1) in the endoplasmic reticulum membrane. 1-acyl-sn-glycerol-3-phosphate acyltransferase (1-16:1, 2-16:1), ER membrane, encoded by ALE1.
- oleoyl-CoA + 1-acyl-sn-glycerol 3-phosphate (16:1) -> coenzyme A + phosphatidate (1-16:1, 2-18:1) in the endoplasmic reticulum membrane. 1-acyl-sn-glycerol-3-phosphate acyltransferase (1-16:1, 2-18:1), ER membrane, encoded by SLC1.
- oleoyl-CoA + 1-acyl-sn-glycerol 3-phosphate (16:1) -> coenzyme A + phosphatidate (1-16:1, 2-18:1) in the endoplasmic reticulum membrane. 1-acyl-sn-glycerol-3-phosphate acyltransferase (1-16:1, 2-18:1), ER membrane, encoded by ALE1.
- palmitoleoyl-CoA(4-) + glycerol 3-phosphate -> coenzyme A + 1-acyl-sn-glycerol 3-phosphate (16:1) in the endoplasmic reticulum membrane. glycerol-3-phosphate acyltransferase (16:1), ER membrane, encoded by GPT2.
- palmitoleoyl-CoA(4-) + dihydroxyacetone phosphate -> coenzyme A + acylglycerone phosphate (16:1) in the endoplasmic reticulum membrane. dihydroxyacetone phosphate acyltransferase (16:1), ER membrane, encoded by SCT1.
- H+ + NADPH + acylglycerone phosphate (16:1) -> NADP(+) + 1-acyl-sn-glycerol 3-phosphate (16:1) in the endoplasmic reticulum membrane. acyl dhap reductase (16:1), ER membrane, encoded by AYR1.
- palmitoleoyl-CoA(4-) + dihydroxyacetone phosphate -> coenzyme A + acylglycerone phosphate (16:1) in the endoplasmic reticulum membrane. dihydroxyacetone phosphate acyltransferase (16:1), ER membrane, encoded by GPT2.
- palmitoleoyl-CoA(4-) + 1-acyl-sn-glycerol 3-phosphate (16:0) -> coenzyme A + phosphatidate (1-16:0, 2-16:1) in the endoplasmic reticulum membrane. 1-acyl-sn-glycerol-3-phosphate acyltransferase (1-16:0, 2-16:1), ER membrane, encoded by ALE1.
- palmitoyl-CoA + AMP + diphosphate -> coenzyme A + ATP + palmitate in the endoplasmic reticulum membrane. fatty-acid--CoA ligase (hexadecanoate), ER membrane, encoded by FAA4.
- coenzyme A + ATP + palmitate -> palmitoyl-CoA + AMP + diphosphate in the endoplasmic reticulum membrane. fatty-acid--CoA ligase (hexadecanoate), ER membrane, encoded by FAA1.
- palmitoyl-CoA + AMP + diphosphate -> coenzyme A + ATP + palmitate in the endoplasmic reticulum membrane. fatty-acid--CoA ligase (hexadecanoate), ER membrane, encoded by FAA1.
- palmitoyl-CoA + glycerol 3-phosphate -> coenzyme A + 1-acyl-sn-glycerol 3-phosphate (16:0) in the endoplasmic reticulum membrane. glycerol-3-phosphate acyltransferase (16:0), ER membrane, encoded by SCT1.
- oleoyl-CoA + 1-acyl-sn-glycerol 3-phosphate (16:0) -> coenzyme A + phosphatidate (1-16:0, 2-18:1) in the endoplasmic reticulum membrane. 1-acyl-sn-glycerol-3-phosphate acyltransferase (1-16:0, 2-18:1), ER membrane, encoded by SLC1.
- oleoyl-CoA + 1-acyl-sn-glycerol 3-phosphate (16:0) -> coenzyme A + phosphatidate (1-16:0, 2-18:1) in the endoplasmic reticulum membrane. 1-acyl-sn-glycerol-3-phosphate acyltransferase (1-16:0, 2-18:1), ER membrane, encoded by ALE1.
- palmitoyl-CoA + glycerol 3-phosphate -> coenzyme A + 1-acyl-sn-glycerol 3-phosphate (16:0) in the endoplasmic reticulum membrane. glycerol-3-phosphate acyltransferase (16:0), ER membrane, encoded by GPT2.
- palmitoyl-CoA + dihydroxyacetone phosphate -> coenzyme A + acylglycerone phosphate (16:0) in the endoplasmic reticulum membrane. dihydroxyacetone phosphate acyltransferase (16:0), ER membrane, encoded by SCT1.
- H+ + NADPH + acylglycerone phosphate (16:0) -> NADP(+) + 1-acyl-sn-glycerol 3-phosphate (16:0) in the endoplasmic reticulum membrane. acyl dhap reductase (16:0), ER membrane, encoded by AYR1.
- palmitoyl-CoA + dihydroxyacetone phosphate -> coenzyme A + acylglycerone phosphate (16:0) in the endoplasmic reticulum membrane. dihydroxyacetone phosphate acyltransferase (16:0), ER membrane, encoded by GPT2.
- diglyceride (1-18:1, 2-18:1) + phosphatidylcholine (1-16:1, 2-16:1) -> triglyceride (1-18:1, 2-18:1, 3-16:1) + 1-acylglycerophosphocholine (16:1) in the endoplasmic reticulum membrane. PC (1-16:1, 2-16:1) diacylglycerol (1-18:1, 2-18:1) acyltransferase, ER membrane, encoded by LRO1.
- H2O + 1-acylglycerophosphocholine (16:1) -> H+ + palmitoleate + sn-glycero-3-phosphocholine in the endoplasmic reticulum membrane. LPC phospholipase B (16:1), ER membrane, encoded by NTE1.
- diglyceride (1-18:1, 2-18:1) + phosphatidylcholine (1-18:0, 2-16:1) -> triglyceride (1-18:1, 2-18:1, 3-16:1) + 1-acylglycerophosphocholine (18:0) in the endoplasmic reticulum membrane. PC (1-18:0, 2-16:1) diacylglycerol (1-18:1, 2-18:1) acyltransferase, ER membrane, encoded by LRO1.
- H2O + 1-acylglycerophosphocholine (18:0) -> H+ + stearate + sn-glycero-3-phosphocholine in the endoplasmic reticulum membrane. LPC phospholipase B (18:0), ER membrane, encoded by NTE1.
- diglyceride (1-18:1, 2-18:1) + phosphatidylcholine (1-18:1, 2-16:1) -> triglyceride (1-18:1, 2-18:1, 3-16:1) + 1-acylglycerophosphocholine (18:1) in the endoplasmic reticulum membrane. PC (1-18:1, 2-16:1) diacylglycerol (1-18:1, 2-18:1) acyltransferase, ER membrane, encoded by LRO1.
- H2O + 1-acylglycerophosphocholine (18:1) -> H+ + oleate + sn-glycero-3-phosphocholine in the endoplasmic reticulum membrane. LPC phospholipase B (18:1), ER membrane, encoded by NTE1.
- diglyceride (1-18:1, 2-18:1) + phosphatidylcholine (1-16:0, 2-18:1) -> triglyceride (1-18:1, 2-18:1, 3-18:1) + 1-acylglycerophosphocholine (16:0) in the endoplasmic reticulum membrane. PC (1-16:0, 2-18:1) diacylglycerol (1-18:1, 2-18:1) acyltransferase, ER membrane, encoded by LRO1.
- diglyceride (1-18:1, 2-18:1) + phosphatidylcholine (1-16:1, 2-18:1) -> triglyceride (1-18:1, 2-18:1, 3-18:1) + 1-acylglycerophosphocholine (16:1) in the endoplasmic reticulum membrane. PC (1-16:1, 2-18:1) diacylglycerol (1-18:1, 2-18:1) acyltransferase, ER membrane, encoded by LRO1.
- diglyceride (1-18:1, 2-18:1) + phosphatidylcholine (1-18:0, 2-18:1) -> triglyceride (1-18:1, 2-18:1, 3-18:1) + 1-acylglycerophosphocholine (18:0) in the endoplasmic reticulum membrane. PC (1-18:0, 2-18:1) diacylglycerol (1-18:1, 2-18:1) acyltransferase, ER membrane, encoded by LRO1.
- diglyceride (1-18:1, 2-18:1) + phosphatidylcholine (1-18:1, 2-18:1) -> triglyceride (1-18:1, 2-18:1, 3-18:1) + 1-acylglycerophosphocholine (18:1) in the endoplasmic reticulum membrane. PC (1-18:1, 2-18:1) diacylglycerol (1-18:1, 2-18:1) acyltransferase, ER membrane, encoded by LRO1.
- diglyceride (1-18:1, 2-16:1) + phosphatidylcholine (1-18:1, 2-18:1) -> triglyceride (1-18:1, 2-16:1, 3-18:1) + 1-acylglycerophosphocholine (18:1) in the endoplasmic reticulum membrane. PC (1-18:1, 2-18:1) diacylglycerol (1-18:1, 2-16:1) acyltransferase, ER membrane, encoded by LRO1.
- diglyceride (1-16:0, 2-18:1) + phosphatidylcholine (1-18:1, 2-18:1) -> triglyceride (1-16:0, 2-18:1, 3-18:1) + 1-acylglycerophosphocholine (18:1) in the endoplasmic reticulum membrane. PC (1-18:1, 2-18:1) diacylglycerol (1-16:0, 2-18:1) acyltransferase, ER membrane, encoded by LRO1.
- diglyceride (1-16:1, 2-18:1) + phosphatidylcholine (1-18:1, 2-18:1) -> triglyceride (1-16:1, 2-18:1, 3-18:1) + 1-acylglycerophosphocholine (18:1) in the endoplasmic reticulum membrane. PC (1-18:1, 2-18:1) diacylglycerol (1-16:1, 2-18:1) acyltransferase, ER membrane, encoded by LRO1.
- diglyceride (1-18:0, 2-18:1) + phosphatidylcholine (1-18:1, 2-18:1) -> triglyceride (1-18:0, 2-18:1, 3-18:1) + 1-acylglycerophosphocholine (18:1) in the endoplasmic reticulum membrane. PC (1-18:1, 2-18:1) diacylglycerol (1-18:0, 2-18:1) acyltransferase, ER membrane, encoded by LRO1.
- H2O + phosphatidylcholine (1-18:1, 2-18:1) -> H+ + oleate + 1-acylglycerophosphocholine (18:1) in the endoplasmic reticulum membrane. PC phospholipase B (1-18:1, 2-18:1), ER membrane, encoded by NTE1.
- diglyceride (1-18:1, 2-16:1) + phosphatidylcholine (1-18:0, 2-18:1) -> triglyceride (1-18:1, 2-16:1, 3-18:1) + 1-acylglycerophosphocholine (18:0) in the endoplasmic reticulum membrane. PC (1-18:0, 2-18:1) diacylglycerol (1-18:1, 2-16:1) acyltransferase, ER membrane, encoded by LRO1.
- diglyceride (1-16:0, 2-18:1) + phosphatidylcholine (1-18:0, 2-18:1) -> triglyceride (1-16:0, 2-18:1, 3-18:1) + 1-acylglycerophosphocholine (18:0) in the endoplasmic reticulum membrane. PC (1-18:0, 2-18:1) diacylglycerol (1-16:0, 2-18:1) acyltransferase, ER membrane, encoded by LRO1.
- diglyceride (1-16:1, 2-18:1) + phosphatidylcholine (1-18:0, 2-18:1) -> triglyceride (1-16:1, 2-18:1, 3-18:1) + 1-acylglycerophosphocholine (18:0) in the endoplasmic reticulum membrane. PC (1-18:0, 2-18:1) diacylglycerol (1-16:1, 2-18:1) acyltransferase, ER membrane, encoded by LRO1.
- diglyceride (1-18:0, 2-18:1) + phosphatidylcholine (1-18:0, 2-18:1) -> triglyceride (1-18:0, 2-18:1, 3-18:1) + 1-acylglycerophosphocholine (18:0) in the endoplasmic reticulum membrane. PC (1-18:0, 2-18:1) diacylglycerol (1-18:0, 2-18:1) acyltransferase, ER membrane, encoded by LRO1.
- H2O + phosphatidylcholine (1-18:0, 2-18:1) -> H+ + oleate + 1-acylglycerophosphocholine (18:0) in the endoplasmic reticulum membrane. PC phospholipase B (1-18:0, 2-18:1), ER membrane, encoded by NTE1.
- diglyceride (1-18:1, 2-16:1) + phosphatidylcholine (1-16:1, 2-18:1) -> triglyceride (1-18:1, 2-16:1, 3-18:1) + 1-acylglycerophosphocholine (16:1) in the endoplasmic reticulum membrane. PC (1-16:1, 2-18:1) diacylglycerol (1-18:1, 2-16:1) acyltransferase, ER membrane, encoded by LRO1.
- diglyceride (1-16:0, 2-18:1) + phosphatidylcholine (1-16:1, 2-18:1) -> triglyceride (1-16:0, 2-18:1, 3-18:1) + 1-acylglycerophosphocholine (16:1) in the endoplasmic reticulum membrane. PC (1-16:1, 2-18:1) diacylglycerol (1-16:0, 2-18:1) acyltransferase, ER membrane, encoded by LRO1.
- diglyceride (1-16:1, 2-18:1) + phosphatidylcholine (1-16:1, 2-18:1) -> triglyceride (1-16:1, 2-18:1, 3-18:1) + 1-acylglycerophosphocholine (16:1) in the endoplasmic reticulum membrane. PC (1-16:1, 2-18:1) diacylglycerol (1-16:1, 2-18:1) acyltransferase, ER membrane, encoded by LRO1.
- diglyceride (1-18:0, 2-18:1) + phosphatidylcholine (1-16:1, 2-18:1) -> triglyceride (1-18:0, 2-18:1, 3-18:1) + 1-acylglycerophosphocholine (16:1) in the endoplasmic reticulum membrane. PC (1-16:1, 2-18:1) diacylglycerol (1-18:0, 2-18:1) acyltransferase, ER membrane, encoded by LRO1.
- H2O + phosphatidylcholine (1-16:1, 2-18:1) -> H+ + oleate + 1-acylglycerophosphocholine (16:1) in the endoplasmic reticulum membrane. PC phospholipase B (1-16:1, 2-18:1), ER membrane, encoded by NTE1.
- diglyceride (1-18:1, 2-16:1) + phosphatidylcholine (1-16:0, 2-18:1) -> triglyceride (1-18:1, 2-16:1, 3-18:1) + 1-acylglycerophosphocholine (16:0) in the endoplasmic reticulum membrane. PC (1-16:0, 2-18:1) diacylglycerol (1-18:1, 2-16:1) acyltransferase, ER membrane, encoded by LRO1.
- diglyceride (1-16:0, 2-18:1) + phosphatidylcholine (1-16:0, 2-18:1) -> triglyceride (1-16:0, 2-18:1, 3-18:1) + 1-acylglycerophosphocholine (16:0) in the endoplasmic reticulum membrane. PC (1-16:0, 2-18:1) diacylglycerol (1-16:0, 2-18:1) acyltransferase, ER membrane, encoded by LRO1.
- diglyceride (1-16:1, 2-18:1) + phosphatidylcholine (1-16:0, 2-18:1) -> triglyceride (1-16:1, 2-18:1, 3-18:1) + 1-acylglycerophosphocholine (16:0) in the endoplasmic reticulum membrane. PC (1-16:0, 2-18:1) diacylglycerol (1-16:1, 2-18:1) acyltransferase, ER membrane, encoded by LRO1.
- diglyceride (1-18:0, 2-18:1) + phosphatidylcholine (1-16:0, 2-18:1) -> triglyceride (1-18:0, 2-18:1, 3-18:1) + 1-acylglycerophosphocholine (16:0) in the endoplasmic reticulum membrane. PC (1-16:0, 2-18:1) diacylglycerol (1-18:0, 2-18:1) acyltransferase, ER membrane, encoded by LRO1.
- H2O + phosphatidylcholine (1-16:0, 2-18:1) -> H+ + oleate + 1-acylglycerophosphocholine (16:0) in the endoplasmic reticulum membrane. PC phospholipase B (1-16:0, 2-18:1), ER membrane, encoded by NTE1.
- diglyceride (1-18:1, 2-16:1) + phosphatidylcholine (1-18:0, 2-16:1) -> triglyceride (1-18:1, 2-16:1, 3-16:1) + 1-acylglycerophosphocholine (18:0) in the endoplasmic reticulum membrane. PC (1-18:0, 2-16:1) diacylglycerol (1-18:1, 2-16:1) acyltransferase, ER membrane, encoded by LRO1.
- diglyceride (1-16:0, 2-18:1) + phosphatidylcholine (1-18:0, 2-16:1) -> triglyceride (1-16:0, 2-18:1, 3-16:1) + 1-acylglycerophosphocholine (18:0) in the endoplasmic reticulum membrane. PC (1-18:0, 2-16:1) diacylglycerol (1-16:0, 2-18:1) acyltransferase, ER membrane, encoded by LRO1.
- diglyceride (1-16:1, 2-18:1) + phosphatidylcholine (1-18:0, 2-16:1) -> triglyceride (1-16:1, 2-18:1, 3-16:1) + 1-acylglycerophosphocholine (18:0) in the endoplasmic reticulum membrane. PC (1-18:0, 2-16:1) diacylglycerol (1-16:1, 2-18:1) acyltransferase, ER membrane, encoded by LRO1.
- diglyceride (1-18:0, 2-18:1) + phosphatidylcholine (1-18:0, 2-16:1) -> triglyceride (1-18:0, 2-18:1, 3-16:1) + 1-acylglycerophosphocholine (18:0) in the endoplasmic reticulum membrane. PC (1-18:0, 2-16:1) diacylglycerol (1-18:0, 2-18:1) acyltransferase, ER membrane, encoded by LRO1.
- H2O + phosphatidylcholine (1-18:0, 2-16:1) -> H+ + palmitoleate + 1-acylglycerophosphocholine (18:0) in the endoplasmic reticulum membrane. PC phospholipase B (1-18:0, 2-16:1), ER membrane, encoded by NTE1.
- diglyceride (1-18:1, 2-16:1) + phosphatidylcholine (1-16:1, 2-16:1) -> triglyceride (1-18:1, 2-16:1, 3-16:1) + 1-acylglycerophosphocholine (16:1) in the endoplasmic reticulum membrane. PC (1-16:1, 2-16:1) diacylglycerol (1-18:1, 2-16:1) acyltransferase, ER membrane, encoded by LRO1.
- diglyceride (1-16:0, 2-18:1) + phosphatidylcholine (1-16:1, 2-16:1) -> triglyceride (1-16:0, 2-18:1, 3-16:1) + 1-acylglycerophosphocholine (16:1) in the endoplasmic reticulum membrane. PC (1-16:1, 2-16:1) diacylglycerol (1-16:0, 2-18:1) acyltransferase, ER membrane, encoded by LRO1.
- diglyceride (1-16:1, 2-18:1) + phosphatidylcholine (1-16:1, 2-16:1) -> triglyceride (1-16:1, 2-18:1, 3-16:1) + 1-acylglycerophosphocholine (16:1) in the endoplasmic reticulum membrane. PC (1-16:1, 2-16:1) diacylglycerol (1-16:1, 2-18:1) acyltransferase, ER membrane, encoded by LRO1.
- diglyceride (1-18:0, 2-18:1) + phosphatidylcholine (1-16:1, 2-16:1) -> triglyceride (1-18:0, 2-18:1, 3-16:1) + 1-acylglycerophosphocholine (16:1) in the endoplasmic reticulum membrane. PC (1-16:1, 2-16:1) diacylglycerol (1-18:0, 2-18:1) acyltransferase, ER membrane, encoded by LRO1.
- H2O + phosphatidylcholine (1-16:1, 2-16:1) -> H+ + palmitoleate + 1-acylglycerophosphocholine (16:1) in the endoplasmic reticulum membrane. PC phospholipase B (1-16:1, 2-16:1), ER membrane, encoded by NTE1.
- diglyceride (1-18:1, 2-16:1) + phosphatidylcholine (1-18:1, 2-16:1) -> triglyceride (1-18:1, 2-16:1, 3-16:1) + 1-acylglycerophosphocholine (18:1) in the endoplasmic reticulum membrane. PC (1-18:1, 2-16:1) diacylglycerol (1-18:1, 2-16:1) acyltransferase, ER membrane, encoded by LRO1.
- diglyceride (1-16:0, 2-18:1) + phosphatidylcholine (1-18:1, 2-16:1) -> triglyceride (1-16:0, 2-18:1, 3-16:1) + 1-acylglycerophosphocholine (18:1) in the endoplasmic reticulum membrane. PC (1-18:1, 2-16:1) diacylglycerol (1-16:0, 2-18:1) acyltransferase, ER membrane, encoded by LRO1.
- diglyceride (1-16:1, 2-18:1) + phosphatidylcholine (1-18:1, 2-16:1) -> triglyceride (1-16:1, 2-18:1, 3-16:1) + 1-acylglycerophosphocholine (18:1) in the endoplasmic reticulum membrane. PC (1-18:1, 2-16:1) diacylglycerol (1-16:1, 2-18:1) acyltransferase, ER membrane, encoded by LRO1.
- diglyceride (1-18:0, 2-18:1) + phosphatidylcholine (1-18:1, 2-16:1) -> triglyceride (1-18:0, 2-18:1, 3-16:1) + 1-acylglycerophosphocholine (18:1) in the endoplasmic reticulum membrane. PC (1-18:1, 2-16:1) diacylglycerol (1-18:0, 2-18:1) acyltransferase, ER membrane, encoded by LRO1.
- H2O + phosphatidylcholine (1-18:1, 2-16:1) -> H+ + palmitoleate + 1-acylglycerophosphocholine (18:1) in the endoplasmic reticulum membrane. PC phospholipase B (1-18:1, 2-16:1), ER membrane, encoded by NTE1.
- diglyceride (1-18:1, 2-16:1) + phosphatidylcholine (1-16:0, 2-16:1) -> triglyceride (1-18:1, 2-16:1, 3-16:1) + 1-acylglycerophosphocholine (16:0) in the endoplasmic reticulum membrane. PC (1-16:0, 2-16:1) diacylglycerol (1-18:1, 2-16:1) acyltransferase, ER membrane, encoded by LRO1.
- H2O + phosphatidylcholine (1-16:0, 2-16:1) -> H+ + palmitoleate + 1-acylglycerophosphocholine (16:0) in the endoplasmic reticulum membrane. PC phospholipase B (1-16:0, 2-16:1), ER membrane, encoded by NTE1.
- S-adenosyl-L-methionine + phosphatidylethanolamine (1-18:1, 2-18:1) -> H+ + S-adenosyl-L-homocysteine + phosphatidyl-N-methylethanolamine (1-18:1, 2-18:1) in the endoplasmic reticulum membrane. PE methyltransferase (1-18:1, 2-18:1), ER membrane, encoded by OPI3.
- diglyceride (1-16:1, 2-16:1) + phosphatidylethanolamine (1-18:1, 2-18:1) -> triglyceride (1-16:1, 2-16:1, 3-18:1) + 1-acylglycerophosphoethanolamine (18:1) in the endoplasmic reticulum membrane. PE (1-18:1, 2-18:1) diacylglycerol (1-16:1, 2-16:1) acyltransferase, ER membrane, encoded by LRO1.
- S-adenosyl-L-methionine + phosphatidylethanolamine (1-18:0, 2-18:1) -> H+ + S-adenosyl-L-homocysteine + phosphatidyl-N-methylethanolamine (1-18:0, 2-18:1) in the endoplasmic reticulum membrane. PE methyltransferase (1-18:0, 2-18:1), ER membrane, encoded by OPI3.
- S-adenosyl-L-methionine + phosphatidylethanolamine (1-16:1, 2-18:1) -> H+ + S-adenosyl-L-homocysteine + phosphatidyl-N-methylethanolamine (1-16:1, 2-18:1) in the endoplasmic reticulum membrane. PE methyltransferase (1-16:1, 2-18:1), ER membrane, encoded by OPI3.
- S-adenosyl-L-methionine + phosphatidylethanolamine (1-16:0, 2-18:1) -> H+ + S-adenosyl-L-homocysteine + phosphatidyl-N-methylethanolamine (1-16:0, 2-18:1) in the endoplasmic reticulum membrane. PE methyltransferase (1-16:0, 2-18:1), ER membrane, encoded by OPI3.
- S-adenosyl-L-methionine + phosphatidylethanolamine (1-18:1, 2-16:1) -> H+ + S-adenosyl-L-homocysteine + phosphatidyl-N-methylethanolamine (1-18:1, 2-16:1) in the endoplasmic reticulum membrane. PE methyltransferase (1-18:1, 2-16:1), ER membrane, encoded by OPI3.
- S-adenosyl-L-methionine + phosphatidylethanolamine (1-16:1, 2-16:1) -> H+ + S-adenosyl-L-homocysteine + phosphatidyl-N-methylethanolamine (1-16:1, 2-16:1) in the endoplasmic reticulum membrane. PE methyltransferase (1-16:1, 2-16:1), ER membrane, encoded by OPI3.
- phosphatidylethanolamine (1-16:0, 2-16:1) + S-adenosyl-L-methionine -> H+ + S-adenosyl-L-homocysteine + phosphatidyl-N-methylethanolamine (1-16:0, 2-16:1) in the endoplasmic reticulum membrane. PE methyltransferase (1-16:0, 2-16:1), ER membrane, encoded by OPI3.
- S-adenosyl-L-methionine + phosphatidylethanolamine (1-18:0, 2-16:1) -> H+ + S-adenosyl-L-homocysteine + phosphatidyl-N-methylethanolamine (1-18:0, 2-16:1) in the endoplasmic reticulum membrane. PE methyltransferase (1-18:0, 2-16:1), ER membrane, encoded by OPI3.
- CDP-diacylglycerol (1-16:0, 2-16:1) + L-serine -> H+ + CMP + phosphatidyl-L-serine (1-16:0, 2-16:1) in the endoplasmic reticulum membrane. PS synthase (1-16:0, 2-16:1), ER membrane, encoded by CHO1.
- CDP-diacylglycerol (1-16:0, 2-16:1) + myo-inositol -> H+ + CMP + 1-phosphatidyl-1D-myo-inositol (1-16:0, 2-16:1) in the endoplasmic reticulum membrane. PI synthase (1-16:0, 2-16:1), ER membrane, encoded by PIS1.
- CDP-diacylglycerol (1-18:1, 2-16:1) + L-serine -> H+ + CMP + phosphatidyl-L-serine (1-18:1, 2-16:1) in the endoplasmic reticulum membrane. PS synthase (1-18:1, 2-16:1), ER membrane, encoded by CHO1.
- CDP-diacylglycerol (1-18:1, 2-16:1) + myo-inositol -> H+ + CMP + 1-phosphatidyl-1D-myo-inositol (1-18:1, 2-16:1) in the endoplasmic reticulum membrane. PI synthase (1-18:1, 2-16:1), ER membrane, encoded by PIS1.
- oleoyl-CoA + 1-acyl-sn-glycerol 3-phosphate (18:1) -> coenzyme A + phosphatidate (1-18:1, 2-18:1) in the endoplasmic reticulum membrane. 1-acyl-sn-glycerol-3-phosphate acyltransferase (1-18:1, 2-18:1), ER membrane, encoded by SLC1.
- oleoyl-CoA + 1-acyl-sn-glycerol 3-phosphate (18:1) -> coenzyme A + phosphatidate (1-18:1, 2-18:1) in the endoplasmic reticulum membrane. 1-acyl-sn-glycerol-3-phosphate acyltransferase (1-18:1, 2-18:1), ER membrane, encoded by ALE1.
- oleoyl-CoA + dihydroxyacetone phosphate -> coenzyme A + acylglycerone phosphate (18:1) in the endoplasmic reticulum membrane. dihydroxyacetone phosphate acyltransferase (18:1), ER membrane, encoded by GPT2.
- H+ + NADPH + acylglycerone phosphate (18:1) -> NADP(+) + 1-acyl-sn-glycerol 3-phosphate (18:1) in the endoplasmic reticulum membrane. acyl dhap reductase (18:1), ER membrane, encoded by AYR1.
- H2O + 1-phosphatidyl-1D-myo-inositol 3-phosphate (1-18:1, 2-16:1) -> phosphate + 1-phosphatidyl-1D-myo-inositol (1-18:1, 2-16:1) in the endoplasmic reticulum membrane. PI 3-P phosphatase (1-18:1, 2-16:1), ER membrane, encoded by SAC1.
- H2O + 1-phosphatidyl-1D-myo-inositol 3-phosphate (1-16:0, 2-18:1) -> phosphate + 1-phosphatidyl-1D-myo-inositol (1-16:0, 2-18:1) in the endoplasmic reticulum membrane. PI 3-P phosphatase (1-16:0, 2-18:1), ER membrane, encoded by SAC1.
- H2O + 1-phosphatidyl-1D-myo-inositol 3-phosphate (1-16:1, 2-18:1) -> phosphate + 1-phosphatidyl-1D-myo-inositol (1-16:1, 2-18:1) in the endoplasmic reticulum membrane. PI 3-P phosphatase (1-16:1, 2-18:1), ER membrane, encoded by SAC1.
- H2O + 1-phosphatidyl-1D-myo-inositol 3-phosphate (1-18:0, 2-18:1) -> phosphate + 1-phosphatidyl-1D-myo-inositol (1-18:0, 2-18:1) in the endoplasmic reticulum membrane. PI 3-P phosphatase (1-18:0, 2-18:1), ER membrane, encoded by SAC1.
- H2O + 1-phosphatidyl-1D-myo-inositol 3-phosphate (1-18:1, 2-18:1) -> phosphate + 1-phosphatidyl-1D-myo-inositol (1-18:1, 2-18:1) in the endoplasmic reticulum membrane. PI 3-P phosphatase (1-18:1, 2-18:1), ER membrane, encoded by SAC1.
- H2O + 1-phosphatidyl-1D-myo-inositol 3-phosphate (1-16:0, 2-16:1) -> phosphate + 1-phosphatidyl-1D-myo-inositol (1-16:0, 2-16:1) in the Golgi membrane. PI 3-P phosphatase (1-16:0, 2-16:1), Golgi membrane, encoded by SAC1.
- 1-phosphatidyl-1D-myo-inositol (1-16:0, 2-16:1) + ATP -> H+ + ADP + 1-phosphatidyl-1D-myo-inositol 4-phosphate (1-16:0, 2-16:1) in the Golgi membrane. phosphatidylinositol 4-kinase (1-16:0, 2-16:1), Golgi membrane, encoded by FRQ1 and PIK1.
- H2O + 1-phosphatidyl-1D-myo-inositol 4-phosphate (1-16:0, 2-16:1) -> phosphate + 1-phosphatidyl-1D-myo-inositol (1-16:0, 2-16:1) in the Golgi membrane. PI 4-P phosphatase (1-16:0, 2-16:1), Golgi membrane, encoded by SAC1.
- H2O + 1-phosphatidyl-1D-myo-inositol 3-phosphate (1-16:1, 2-16:1) -> phosphate + 1-phosphatidyl-1D-myo-inositol (1-16:1, 2-16:1) in the Golgi membrane. PI 3-P phosphatase (1-16:1, 2-16:1), Golgi membrane, encoded by SAC1.
- ATP + 1-phosphatidyl-1D-myo-inositol (1-16:1, 2-16:1) -> H+ + ADP + 1-phosphatidyl-1D-myo-inositol 4-phosphate (1-16:1, 2-16:1) in the Golgi membrane. phosphatidylinositol 4-kinase (1-16:1, 2-16:1), Golgi membrane, encoded by FRQ1 and PIK1.
- H2O + 1-phosphatidyl-1D-myo-inositol 4-phosphate (1-16:1, 2-16:1) -> phosphate + 1-phosphatidyl-1D-myo-inositol (1-16:1, 2-16:1) in the Golgi membrane. PI 4-P phosphatase (1-16:1, 2-16:1), Golgi membrane, encoded by SAC1.
- H2O + 1-phosphatidyl-1D-myo-inositol 3-phosphate (1-18:0, 2-16:1) -> phosphate + 1-phosphatidyl-1D-myo-inositol (1-18:0, 2-16:1) in the Golgi membrane. PI 3-P phosphatase (1-18:0, 2-16:1), Golgi membrane, encoded by SAC1.
- ATP + 1-phosphatidyl-1D-myo-inositol (1-18:0, 2-16:1) -> H+ + ADP + 1-phosphatidyl-1D-myo-inositol 4-phosphate (1-18:0, 2-16:1) in the Golgi membrane. phosphatidylinositol 4-kinase (1-18:0, 2-16:1), Golgi membrane, encoded by FRQ1 and PIK1.
- H2O + 1-phosphatidyl-1D-myo-inositol 4-phosphate (1-18:0, 2-16:1) -> phosphate + 1-phosphatidyl-1D-myo-inositol (1-18:0, 2-16:1) in the Golgi membrane. PI 4-P phosphatase (1-18:0, 2-16:1), Golgi membrane, encoded by SAC1.
- H2O + 1-phosphatidyl-1D-myo-inositol 3-phosphate (1-18:1, 2-16:1) -> phosphate + 1-phosphatidyl-1D-myo-inositol (1-18:1, 2-16:1) in the Golgi membrane. PI 3-P phosphatase (1-18:1, 2-16:1), Golgi membrane, encoded by SAC1.
- ATP + 1-phosphatidyl-1D-myo-inositol (1-18:1, 2-16:1) -> H+ + ADP + 1-phosphatidyl-1D-myo-inositol 4-phosphate (1-18:1, 2-16:1) in the Golgi membrane. phosphatidylinositol 4-kinase (1-18:1, 2-16:1), Golgi membrane, encoded by FRQ1 and PIK1.
- H2O + 1-phosphatidyl-1D-myo-inositol 4-phosphate (1-18:1, 2-16:1) -> phosphate + 1-phosphatidyl-1D-myo-inositol (1-18:1, 2-16:1) in the Golgi membrane. PI 4-P phosphatase (1-18:1, 2-16:1), Golgi membrane, encoded by SAC1.
- H2O + 1-phosphatidyl-1D-myo-inositol 3-phosphate (1-16:0, 2-18:1) -> phosphate + 1-phosphatidyl-1D-myo-inositol (1-16:0, 2-18:1) in the Golgi membrane. PI 3-P phosphatase (1-16:0, 2-18:1), Golgi membrane, encoded by SAC1.
- ATP + 1-phosphatidyl-1D-myo-inositol (1-16:0, 2-18:1) -> H+ + ADP + 1-phosphatidyl-1D-myo-inositol 4-phosphate (1-16:0, 2-18:1) in the Golgi membrane. phosphatidylinositol 4-kinase (1-16:0, 2-18:1), Golgi membrane, encoded by FRQ1 and PIK1.
- H2O + 1-phosphatidyl-1D-myo-inositol 4-phosphate (1-16:0, 2-18:1) -> phosphate + 1-phosphatidyl-1D-myo-inositol (1-16:0, 2-18:1) in the Golgi membrane. PI 4-P phosphatase (1-16:0, 2-18:1), Golgi membrane, encoded by SAC1.
- H2O + 1-phosphatidyl-1D-myo-inositol 3-phosphate (1-16:1, 2-18:1) -> phosphate + 1-phosphatidyl-1D-myo-inositol (1-16:1, 2-18:1) in the Golgi membrane. PI 3-P phosphatase (1-16:1, 2-18:1), Golgi membrane, encoded by SAC1.
- ATP + 1-phosphatidyl-1D-myo-inositol (1-16:1, 2-18:1) -> H+ + ADP + 1-phosphatidyl-1D-myo-inositol 4-phosphate (1-16:1, 2-18:1) in the Golgi membrane. phosphatidylinositol 4-kinase (1-16:1, 2-18:1), Golgi membrane, encoded by FRQ1 and PIK1.
- H2O + 1-phosphatidyl-1D-myo-inositol 4-phosphate (1-16:1, 2-18:1) -> phosphate + 1-phosphatidyl-1D-myo-inositol (1-16:1, 2-18:1) in the Golgi membrane. PI 4-P phosphatase (1-16:1, 2-18:1), Golgi membrane, encoded by SAC1.
- H2O + 1-phosphatidyl-1D-myo-inositol 3-phosphate (1-18:0, 2-18:1) -> phosphate + 1-phosphatidyl-1D-myo-inositol (1-18:0, 2-18:1) in the Golgi membrane. PI 3-P phosphatase (1-18:0, 2-18:1), Golgi membrane, encoded by SAC1.
- ATP + 1-phosphatidyl-1D-myo-inositol (1-18:0, 2-18:1) -> H+ + ADP + 1-phosphatidyl-1D-myo-inositol 4-phosphate (1-18:0, 2-18:1) in the Golgi membrane. phosphatidylinositol 4-kinase (1-18:0, 2-18:1), Golgi membrane, encoded by FRQ1 and PIK1.
- H2O + 1-phosphatidyl-1D-myo-inositol 4-phosphate (1-18:0, 2-18:1) -> phosphate + 1-phosphatidyl-1D-myo-inositol (1-18:0, 2-18:1) in the Golgi membrane. PI 4-P phosphatase (1-18:0, 2-18:1), Golgi membrane, encoded by SAC1.
- H2O + 1-phosphatidyl-1D-myo-inositol 3-phosphate (1-18:1, 2-18:1) -> phosphate + 1-phosphatidyl-1D-myo-inositol (1-18:1, 2-18:1) in the Golgi membrane. PI 3-P phosphatase (1-18:1, 2-18:1), Golgi membrane, encoded by SAC1.
- ATP + 1-phosphatidyl-1D-myo-inositol (1-18:1, 2-18:1) -> H+ + ADP + 1-phosphatidyl-1D-myo-inositol 4-phosphate (1-18:1, 2-18:1) in the Golgi membrane. phosphatidylinositol 4-kinase (1-18:1, 2-18:1), Golgi membrane, encoded by FRQ1 and PIK1.
- H2O + 1-phosphatidyl-1D-myo-inositol 4-phosphate (1-18:1, 2-18:1) -> phosphate + 1-phosphatidyl-1D-myo-inositol (1-18:1, 2-18:1) in the Golgi membrane. PI 4-P phosphatase (1-18:1, 2-18:1), Golgi membrane, encoded by SAC1.
- H2O + 1-phosphatidyl-1D-myo-inositol 3,5-bisphosphate (1-16:0, 2-16:1) -> 1-phosphatidyl-1D-myo-inositol 3-phosphate (1-16:0, 2-16:1) + phosphate in the cell envelope. PI 3,5-P2 phosphatase (1-16:0, 2-16:1), cell envelope, encoded by INP52.
- H2O + 1-phosphatidyl-1D-myo-inositol 3-phosphate (1-16:0, 2-16:1) -> 1-phosphatidyl-1D-myo-inositol (1-16:0, 2-16:1) + phosphate in the cell envelope. PI 3-P phosphatase (1-16:0, 2-16:1), cell envelope, encoded by INP52.
- ATP + 1-phosphatidyl-1D-myo-inositol (1-16:0, 2-16:1) -> H+ + ADP + 1-phosphatidyl-1D-myo-inositol 4-phosphate (1-16:0, 2-16:1) in the cell envelope. phosphatidylinositol 4-kinase (1-16:0, 2-16:1), cell envelope, encoded by LSB6.
- ATP + 1-phosphatidyl-1D-myo-inositol 4-phosphate (1-16:0, 2-16:1) -> H+ + ADP + 1-phosphatidyl-1D-myo-inositol 4,5-bisphosphate (1-16:0, 2-16:1) in the cell envelope. PI 4-P 5-kinase (1-16:0, 2-16:1), cell envelope, encoded by MSS4.
- 1-phosphatidyl-1D-myo-inositol 4,5-bisphosphate (1-16:0, 2-16:1) + H2O -> 1-phosphatidyl-1D-myo-inositol 4-phosphate (1-16:0, 2-16:1) + phosphate in the cell envelope. PI 4,5-P2 phosphatase (1-16:0, 2-16:1), cell envelope, encoded by INP51.
- 1-phosphatidyl-1D-myo-inositol 4-phosphate (1-16:0, 2-16:1) + H2O -> 1-phosphatidyl-1D-myo-inositol (1-16:0, 2-16:1) + phosphate in the cell envelope. PI 4-P phosphatase (1-16:0, 2-16:1), cell envelope, encoded by INP52.
- ATP + 1-phosphatidyl-1D-myo-inositol (1-16:0, 2-16:1) -> H+ + ADP + 1-phosphatidyl-1D-myo-inositol 4-phosphate (1-16:0, 2-16:1) in the cell envelope. phosphatidylinositol 4-kinase (1-16:0, 2-16:1), cell envelope, encoded by STT4.
- 1-phosphatidyl-1D-myo-inositol 4-phosphate (1-16:0, 2-16:1) + H2O -> 1-phosphatidyl-1D-myo-inositol (1-16:0, 2-16:1) + phosphate in the cell envelope. PI 4-P phosphatase (1-16:0, 2-16:1), cell envelope, encoded by INP53.
- 1-phosphatidyl-1D-myo-inositol (1-16:0, 2-16:1) + H2O -> H+ + palmitoleate + 1-acylglycerophosphoinositol (16:0) in the cell envelope. PI phospholipase B (1-16:0, 2-16:1), cell envelope, encoded by PLB3.
- H2O + 1-acylglycerophosphoinositol (16:0) -> H+ + palmitate + 1-(sn-glycero-3-phospho)-1D-myo-inositol in the cell envelope. LPI phospholipase B (16:0), cell envelope, encoded by PLB3.
- 1-phosphatidyl-1D-myo-inositol 4,5-bisphosphate (1-16:0, 2-16:1) + H2O -> 1-phosphatidyl-1D-myo-inositol 4-phosphate (1-16:0, 2-16:1) + phosphate in the cell envelope. PI 4,5-P2 phosphatase (1-16:0, 2-16:1), cell envelope, encoded by INP52.
- 1-phosphatidyl-1D-myo-inositol 4,5-bisphosphate (1-16:0, 2-16:1) + H2O -> 1-phosphatidyl-1D-myo-inositol 4-phosphate (1-16:0, 2-16:1) + phosphate in the cell envelope. PI 4,5-P2 phosphatase (1-16:0, 2-16:1), cell envelope, encoded by INP53.
- H2O + 1-phosphatidyl-1D-myo-inositol 3-phosphate (1-16:0, 2-16:1) -> 1-phosphatidyl-1D-myo-inositol (1-16:0, 2-16:1) + phosphate in the cell envelope. PI 3-P phosphatase (1-16:0, 2-16:1), cell envelope, encoded by INP53.
- H2O + 1-phosphatidyl-1D-myo-inositol 3,5-bisphosphate (1-16:0, 2-16:1) -> 1-phosphatidyl-1D-myo-inositol 3-phosphate (1-16:0, 2-16:1) + phosphate in the cell envelope. PI 3,5-P2 phosphatase (1-16:0, 2-16:1), cell envelope, encoded by INP53.
- H2O + 1-phosphatidyl-1D-myo-inositol 3,5-bisphosphate (1-16:1, 2-16:1) -> phosphate + 1-phosphatidyl-1D-myo-inositol 3-phosphate (1-16:1, 2-16:1) in the cell envelope. PI 3,5-P2 phosphatase (1-16:1, 2-16:1), cell envelope, encoded by INP52.
- H2O + 1-phosphatidyl-1D-myo-inositol 3-phosphate (1-16:1, 2-16:1) -> 1-phosphatidyl-1D-myo-inositol (1-16:1, 2-16:1) + phosphate in the cell envelope. PI 3-P phosphatase (1-16:1, 2-16:1), cell envelope, encoded by INP52.
- ATP + 1-phosphatidyl-1D-myo-inositol (1-16:1, 2-16:1) -> H+ + ADP + 1-phosphatidyl-1D-myo-inositol 4-phosphate (1-16:1, 2-16:1) in the cell envelope. phosphatidylinositol 4-kinase (1-16:1, 2-16:1), cell envelope, encoded by LSB6.
- ATP + 1-phosphatidyl-1D-myo-inositol 4-phosphate (1-16:1, 2-16:1) -> H+ + ADP + 1-phosphatidyl-1D-myo-inositol 4,5-bisphosphate (1-16:1, 2-16:1) in the cell envelope. PI 4-P 5-kinase (1-16:1, 2-16:1), cell envelope, encoded by MSS4.
- 1-phosphatidyl-1D-myo-inositol 4,5-bisphosphate (1-16:1, 2-16:1) + H2O -> 1-phosphatidyl-1D-myo-inositol 4-phosphate (1-16:1, 2-16:1) + phosphate in the cell envelope. PI 4,5-P2 phosphatase (1-16:1, 2-16:1), cell envelope, encoded by INP51.